One subsystem of iUMNK88_1353 (pascalaldo/bigg_models_data), a genome-scale metabolic model of an organism or community that the file does not name: 47 reactions and 84 genes.
The model file names no subsystems; reactions are grouped by the subsystem or pathway that their identifiers have in BiGG, VMH, KEGG or MetaCyc, so a group may be only a fragment of its pathway.

1. ATP synthase (four protons for one ATP) (periplasm), EC 3.6.3.14
   ADP [cytosol] + 4 H+ [periplasm] + Phosphate [cytosol] <=> ATP [cytosol] + H2O [cytosol] + 3 H+ [cytosol]
   Genes: ((UMNK88_4548 and UMNK88_4549 and UMNK88_4550) and (UMNK88_4543 and UMNK88_4544 and UMNK88_4545 and UMNK88_4546 and UMNK88_4547) and UMNK88_4551) or ((UMNK88_4548 and UMNK88_4549 and UMNK88_4550) and (UMNK88_4543 and UMNK88_4544 and UMNK88_4545 and UMNK88_4546 and UMNK88_4547))

2. gamma-butyrobetainyl-CoA: carnitine CoA transferase, EC 2.8.3.21
   gamma-butyrobetainyl-CoA + L-Carnitine <=> L-Carnitinyl-CoA + gamma-butyrobetaine  (cytosol)
   Genes: UMNK88_38

3. carnitine-CoA racemase, EC 5.1.1
   L-Carnitinyl-CoA <=> D-carnitinyl-CoA  (cytosol)
   Genes: UMNK88_36

4. crotonobetainyl-CoA: carnitine CoA transferase, EC 2.8.3.21
   L-Carnitine + crotonobetainyl-CoA <=> L-Carnitinyl-CoA + crotonobetaine  (cytosol)
   Genes: UMNK88_38

5. Carnityl-CoA dehydratse, EC 4.2.1.149
   L-Carnitinyl-CoA <=> crotonobetainyl-CoA + H2O  (cytosol)
   Genes: UMNK88_36

6. Crotonobetaine-CoA Ligase
   ATP + CoA + crotonobetaine => ADP + crotonobetainyl-CoA + Phosphate  (cytosol)
   Genes: UMNK88_37

7. Carnitine-CoA Ligase
   ATP + CoA + L-Carnitine => ADP + L-Carnitinyl-CoA + Phosphate  (cytosol)
   Genes: UMNK88_37

8. D-Carnitine-CoA Ligase
   ATP + CoA + D-Carnitine => ADP + D-carnitinyl-CoA + Phosphate  (cytosol)
   Genes: UMNK88_37

9. cytochrome oxidase bd (ubiquinol-8: 2 protons) (periplasm)
   2 H+ [cytosol] + 0.5 O2 [cytosol] + Ubiquinol-8 [cytosol] => H2O [cytosol] + 2 H+ [periplasm] + Ubiquinone-8 [cytosol]
   Genes: UMNK88_1133 and UMNK88_1134

10. cytochrome oxidase bo3 (ubiquinol-8: 4 protons) (periplasm)
   4 H+ [cytosol] + 0.5 O2 [cytosol] + Ubiquinol-8 [cytosol] => H2O [cytosol] + 4 H+ [periplasm] + Ubiquinone-8 [cytosol]
   Genes: UMNK88_479 and UMNK88_480 and UMNK88_481 and UMNK88_482

11. formate dehydrogenase (quinone-8) (periplasm)
   Formate [periplasm] + 2 H+ [cytosol] + Ubiquinone-8 [cytosol] => CO2 [periplasm] + H+ [periplasm] + Ubiquinol-8 [cytosol]
   Genes: (UMNK88_4725 and UMNK88_4726 and UMNK88_1879) or (UMNK88_1878 and UMNK88_1880 and UMNK88_1881)

12. glycerol-3-phosphate dehydrogenase (ubiquinone-8)
   Glycerol 3-phosphate + Ubiquinone-8 => Dihydroxyacetone phosphate + Ubiquinol-8  (cytosol)
   Genes: (UMNK88_2791 and UMNK88_2792 and UMNK88_2793) or UMNK88_4193

13. Glucose dehydrogenase (ubiquinone-8 as acceptor) (periplasm)
   D-Glucose [periplasm] + H2O [periplasm] + Ubiquinone-8 [cytosol] => D-Gluconate [periplasm] + H+ [periplasm] + Ubiquinol-8 [cytosol]
   Genes: UMNK88_123 or UMNK88_879

14. hydrogenase (ubiquinone-8: 2 protons) (periplasm)
   H2 [cytosol] + 2 H+ [cytosol] + Ubiquinone-8 [cytosol] => 2 H+ [periplasm] + Ubiquinol-8 [cytosol]
   Genes: (UMNK88_1127 and UMNK88_1128 and UMNK88_1129) or (UMNK88_3751 and UMNK88_3752 and UMNK88_3753 and UMNK88_3754) or (UMNK88_3392 and UMNK88_3393 and UMNK88_3083 and UMNK88_3395 and UMNK88_3396 and UMNK88_3397)

15. D-lactate dehydrogenase
   D-Lactate + Ubiquinone-8 => Pyruvate + Ubiquinol-8  (cytosol)
   Genes: UMNK88_2677

16. pyruvate oxidase
   H2O + Pyruvate + Ubiquinone-8 => Acetate + CO2 + Ubiquinol-8  (cytosol)
   Genes: UMNK88_967

17. NADH dehydrogenase (ubiquinone-8 & 3 protons) (periplasm), EC 1.6.5.3
   4 H+ [cytosol] + NADH [cytosol] + Ubiquinone-8 [cytosol] => 3 H+ [periplasm] + NAD+ [cytosol] + Ubiquinol-8 [cytosol]
   Genes: UMNK88_2826 and UMNK88_2827 and UMNK88_2828 and UMNK88_2829 and UMNK88_2830 and UMNK88_2831 and UMNK88_2832 and UMNK88_2833 and UMNK88_2834 and UMNK88_2835 and UMNK88_2836 and UMNK88_2837 and UMNK88_2838

18. NADH dehydrogenase (ubiquinone-8 )
   H+ + NADH + Ubiquinone-8 => NAD+ + Ubiquinol-8  (cytosol)
   Genes: UMNK88_1380

19. NADPH Quinone Reductase (Ubiquinone-8)
   H+ + NADPH + Ubiquinone-8 => NADP+ + Ubiquinol-8  (cytosol)
   Genes: UMNK88_3781

20. NAD transhydrogenase, EC 1.6.1.1, 1.6.1.2, 1.6.1.3
   NAD+ + NADPH => NADH + NADP+  (cytosol)
   Genes: UMNK88_4799 or (UMNK88_2061 and UMNK88_2062)

21. Nitrate reductase (Ubiquinol-8) (periplasm)
   2 H+ [cytosol] + Nitrate [cytosol] + Ubiquinol-8 [cytosol] => H2O [cytosol] + 2 H+ [periplasm] + Nitrite [cytosol] + Ubiquinone-8 [cytosol]
   Genes: (UMNK88_1869 and UMNK88_1870 and UMNK88_1545 and UMNK88_1544) or (UMNK88_1544 and UMNK88_1545 and UMNK88_1546 and UMNK88_1547)

22. nitrite Reductase (NADH), EC 1.7.1.15, 1.7.1.4
   5 H+ + 3 NADH + Nitrite => 2 H2O + 3 NAD+ + Ammonium  (cytosol)
   Genes: UMNK88_4131 and UMNK88_4132

23. quinol monooxygenase (Ubiquinol-8)
   2 O2 + Ubiquinol-8 => 2 H+ + 2 Superoxide anion + Ubiquinone-8  (cytosol)
   Genes: UMNK88_3782

24. succinate dehydrogenase (irreversible)
   Ubiquinone-8 + Succinate => Fumarate + Ubiquinol-8  (cytosol)
   Genes: UMNK88_757 and UMNK88_758 and UMNK88_759 and UMNK88_760

25. NAD(P) transhydrogenase (periplasm), EC 1.6.1.1
   2 H+ [periplasm] + NADH [cytosol] + NADP+ [cytosol] => 2 H+ [cytosol] + NAD+ [cytosol] + NADPH [cytosol]
   Genes: UMNK88_2061 and UMNK88_2062

26. thioredoxin reductase (NADPH), EC 1.6.4.5, 1.8.1.9
   H+ + NADPH + Oxidized thioredoxin => NADP+ + Reduced thioredoxin  (cytosol)
   Genes: (UMNK88_4590 and UMNK88_984) or (UMNK88_984 and UMNK88_3235)

27. cytochrome oxidase bd (menaquinol-8: 2 protons) (periplasm)
   2 H+ [cytosol] + Menaquinol 8 [cytosol] + 0.5 O2 [cytosol] => H2O [cytosol] + 2 H+ [periplasm] + Menaquinone 8 [cytosol]
   Genes: UMNK88_1133 and UMNK88_1134

28. Formate Dehydrogenase (menaquinone-8) (periplasm)
   Formate [periplasm] + 2 H+ [cytosol] + Menaquinone 8 [cytosol] => CO2 [periplasm] + H+ [periplasm] + Menaquinol 8 [cytosol]
   Genes: (UMNK88_1878 and UMNK88_1880 and UMNK88_1881) or (UMNK88_4725 and UMNK88_4726 and UMNK88_1879)

29. Dimethyl sulfoxide reductase (Menaquinol 8)
   Dimethyl sulfoxide + Menaquinol 8 => Dimethyl sulfide + H2O + Menaquinone 8  (cytosol)
   Genes: UMNK88_1045 and UMNK88_1046 and UMNK88_1047

30. glycerol-3-phosphate dehydrogenase (menaquinone-8)
   Glycerol 3-phosphate + Menaquinone 8 => Dihydroxyacetone phosphate + Menaquinol 8  (cytosol)
   Genes: UMNK88_2791 and UMNK88_2792 and UMNK88_2793

31. Nitrate reductase (Menaquinol-8) (periplasm)
   2 H+ [cytosol] + Menaquinol 8 [cytosol] + Nitrate [cytosol] => H2O [cytosol] + 2 H+ [periplasm] + Menaquinone 8 [cytosol] + Nitrite [cytosol]
   Genes: (UMNK88_1869 and UMNK88_1870 and UMNK88_1545 and UMNK88_1544) or (UMNK88_1544 and UMNK88_1545 and UMNK88_1546 and UMNK88_1547)

32. Hydrogenase (menaquinone8: 2 protons) (periplasm)
   H2 [cytosol] + 2 H+ [cytosol] + Menaquinone 8 [cytosol] => 2 H+ [periplasm] + Menaquinol 8 [cytosol]
   Genes: (UMNK88_1127 and UMNK88_1128 and UMNK88_1129) or (UMNK88_3751 and UMNK88_3752 and UMNK88_3753 and UMNK88_3754)

33. quinol monooxygenase (menaquinol 8)
   Menaquinol 8 + 2 O2 => 2 H+ + Menaquinone 8 + 2 Superoxide anion  (cytosol)
   Genes: UMNK88_3782

34. NADH dehydrogenase (menaquinone-8 & 0 protons)
   H+ + Menaquinone 8 + NADH => Menaquinol 8 + NAD+  (cytosol)
   Genes: UMNK88_1380

35. Trimethylamine N-oxide reductase (menaquinol 8)
   H+ + Menaquinol 8 + Trimethylamine N-oxide => H2O + Menaquinone 8 + trimethylamine  (cytosol)
   Genes: UMNK88_1045 and UMNK88_1046 and UMNK88_1047

36. NADH dehydrogenase (menaquinone-8 & 3 protons) (periplasm), EC 1.6.5.3
   4 H+ [cytosol] + Menaquinone 8 [cytosol] + NADH [cytosol] => 3 H+ [periplasm] + Menaquinol 8 [cytosol] + NAD+ [cytosol]
   Genes: UMNK88_2826 and UMNK88_2827 and UMNK88_2828 and UMNK88_2829 and UMNK88_2830 and UMNK88_2831 and UMNK88_2832 and UMNK88_2833 and UMNK88_2834 and UMNK88_2835 and UMNK88_2836 and UMNK88_2837 and UMNK88_2838

37. Trimethylamine N-oxide reductase (menaquinol 8) (periplasm)
   H+ [periplasm] + Menaquinol 8 [cytosol] + Trimethylamine N-oxide [periplasm] => H2O [periplasm] + Menaquinone 8 [cytosol] + trimethylamine [periplasm]
   Genes: UMNK88_1150 and UMNK88_1151

38. NADPH Quinone Reductase (Menaquinone-8)
   H+ + Menaquinone 8 + NADPH => Menaquinol 8 + NADP+  (cytosol)
   Genes: UMNK88_3781

39. Dimethyl sulfoxide reductase (Menaquinol 8) (periplasm)
   Dimethyl sulfoxide [periplasm] + Menaquinol 8 [cytosol] => Dimethyl sulfide [periplasm] + H2O [periplasm] + Menaquinone 8 [cytosol]

40. Dimethyl sulfoxide reductase (Demethylmenaquinol 8)
   2-Demethylmenaquinol 8 + Dimethyl sulfoxide => 2-Demethylmenaquinone 8 + Dimethyl sulfide + H2O  (cytosol)
   Genes: UMNK88_1045 and UMNK88_1046 and UMNK88_1047

41. glycerol-3-phosphate dehydrogenase (demethylmenaquinone-8), EC 1.1.99.5
   2-Demethylmenaquinone 8 + Glycerol 3-phosphate => 2-Demethylmenaquinol 8 + Dihydroxyacetone phosphate  (cytosol)
   Genes: UMNK88_2791 and UMNK88_2792 and UMNK88_2793

42. Trimethylamine N-oxide reductase (demethylmenaquinol 8)
   2-Demethylmenaquinol 8 + H+ + Trimethylamine N-oxide => 2-Demethylmenaquinone 8 + H2O + trimethylamine  (cytosol)
   Genes: UMNK88_1045 and UMNK88_1046 and UMNK88_1047

43. Hydrogenase (Demethylmenaquinone-8: 2 protons) (periplasm), EC 1.18.99.1
   2-Demethylmenaquinone 8 [cytosol] + H2 [cytosol] + 2 H+ [cytosol] => 2-Demethylmenaquinol 8 [cytosol] + 2 H+ [periplasm]
   Genes: (UMNK88_1127 and UMNK88_1128 and UMNK88_1129) or (UMNK88_3751 and UMNK88_3752 and UMNK88_3753 and UMNK88_3754)

44. Trimethylamine N-oxide reductase (demethylmenaquinol 8) (periplasm)
   2-Demethylmenaquinol 8 [cytosol] + H+ [periplasm] + Trimethylamine N-oxide [periplasm] => 2-Demethylmenaquinone 8 [cytosol] + H2O [periplasm] + trimethylamine [periplasm]
   Genes: UMNK88_1150 and UMNK88_1151

45. NADH dehydrogenase (demethylmenaquinone-8 & 3 protons) (periplasm), EC 1.6.5.3
   2-Demethylmenaquinone 8 [cytosol] + 4 H+ [cytosol] + NADH [cytosol] => 2-Demethylmenaquinol 8 [cytosol] + 3 H+ [periplasm] + NAD+ [cytosol]
   Genes: UMNK88_2826 and UMNK88_2827 and UMNK88_2828 and UMNK88_2829 and UMNK88_2830 and UMNK88_2831 and UMNK88_2832 and UMNK88_2833 and UMNK88_2834 and UMNK88_2835 and UMNK88_2836 and UMNK88_2837 and UMNK88_2838

46. NADH dehydrogenase (demethylmenaquinone-8 & 0 protons)
   2-Demethylmenaquinone 8 + H+ + NADH => 2-Demethylmenaquinol 8 + NAD+  (cytosol)
   Genes: UMNK88_1380

47. NADPH Quinone Reductase (2-Demethylmenaquinone-8)
   2-Demethylmenaquinone 8 + H+ + NADPH => 2-Demethylmenaquinol 8 + NADP+  (cytosol)
   Genes: UMNK88_3781

Subsystem: Oxidative Phosphorylation